Organism: Bos taurus
Category: Metabolite Pathway / Metabolic
Propagated by homology from SMP0026436

## Reactions among these elements
1. Dihydroxyacetone phosphate + NADH => Glycerol 3-phosphate + NAD; catalysed by Glycerol-3-phosphate dehydrogenase [NAD(+)], cytoplasmic (GPD1)
2. Heneicosanoyl-CoA + Glycerol 3-phosphate => Coenzyme A + LysoPA(21:0/0:0); catalysed by Glycerol-3-phosphate acyltransferase (GNPAT)
3. LysoPA(21:0/0:0) + Nonadecanoyl-CoA => Coenzyme A + PA(21:0/19:0); catalysed by 1-Acyl-sn-glycerol-3-phosphate acyltransferase
4. PA(21:0/19:0) + Water => DG(21:0/19:0/0:0) + Phosphate; catalysed by Phosphatidate phosphatase
5. DG(21:0/19:0/0:0) + Tetradecanoyl-CoA  => TG(21:0/19:0/14:0) + Coenzyme A; catalysed by Diacylglycerol O-acyltransferase

## Proteins
Glycerol-3-phosphate dehydrogenase [NAD(+)], cytoplasmic (GPD1, Q5EA88)

## Metabolites
Coenzyme A; DG(21:0/19:0/0:0); Dihydroxyacetone phosphate; Glycerol 3-phosphate; Heneicosanoyl-CoA; Hydrogen Ion; LysoPA(21:0/0:0); NAD; NADH; Nonadecanoyl-CoA; PA(21:0/19:0); Phosphate; Tetradecanoyl-CoA ; TG(21:0/19:0/14:0); Water

## Description
A triglyceride (TG, triacylglycerol, TAG, or triacylglyceride) is an ester derived from glycerol and three fatty acids. Triglycerides are the main constituents of body fat in humans and other animals, as well as vegetable fat. They are also present in the blood to enable the bidirectional transference of adipose fat and blood glucose from the liver, and are a major component of human skin oils. (Wikipedia) De novo biosynthesis of triglycerides is also known as the phosphatidic acid pathway, and it is mainly associated with the liver and adipose tissue. All membrane-localized enzymes are coloured dark green in the image. First, dihydroxyacetone phosphate (or glycerone phosphate) from glycolysis is used by the cytosolic enzyme glycerol-3-phosphate dehydrogenase [NAD(+)] to synthesize sn-glycerol 3-phosphate. Second, the mitochondrial outer membrane enzyme glycerol-3-phosphate acyltransferase esterifies an acyl-group to the sn-1 position of sn-glycerol 3-phosphate to form 1-acyl-sn-glycerol 3-phosphate (lysophosphatidic acid or LPA). The next three steps are localized to the endoplasmic reticulum membrane. The enzyme 1-acyl-sn-glycerol-3-phosphate acyltransferase converts LPA into phosphatidic acid (1,2-diacyl-sn-glycerol 3-phosphate) by esterifying an acyl-group to the sn-2 position of the glycerol backbone. Next, magnesium-dependent phosphatidate phosphatase catalyzes the conversion of phosphatidic acid into diacylglycerol. Last, the enzyme diacylglycerol O-acyltransferase synthesizes triacylglycerol from diacylglycerol and a fatty acyl-CoA.

## References
PMID 16305752, PMID 16276094, PMID 11860120, PMID 19393038, PMID 11827942, PMID 12077321

Pathway: De Novo Triacylglycerol Biosynthesis TG(21:0/19:0/14:0) (SMP0158384)